Pathway: Thiamine metabolism - Halorhabdus sp. CBA1104
KEGG pathway hala00730
Organism: Halorhabdus sp. CBA1104 (Prokaryotes > Archaea > Methanobacteriota > Halorhabdus)
The steps and any description are KEGG's general ones. This genome's genes are matched to them by orthology.
Class: Metabolism > Metabolism of cofactors and vitamins

## Thiamine biosynthesis, archaea, AIR (+ NAD+) => TMP/TPP (module M00896, complete in this genome)
(1) Glycine + NAD+ => ADP-5-ethyl-4-methylthiazole-2-carboxylate. NAD+ + Glycine + Hydrogen sulfide <=> Nicotinamide + ADP-5-ethyl-4-methylthiazole-2-carboxylate + 3 H2O (R12026, EC 2.4.2.59). Catalysed by sulfide-dependent adenosine diphosphate thiazole synthase: Hrd1104_02040.
(2) ADP-5-ethyl-4-methylthiazole-2-carboxylate => 2-(2-Carboxy-4-methylthiazol-5-yl)ethyl phosphate. Reaction R10711. No gene is listed for this step.
(3) New starting compound: Aminoimidazole ribotide => 4-Amino-2-methyl-5-(phosphooxymethyl)pyrimidine. Aminoimidazole ribotide + S-Adenosyl-L-methionine <=> 4-Amino-2-methyl-5-(phosphooxymethyl)pyrimidine + 5'-Deoxyadenosine + L-Methionine + Formate + CO (R03472, EC 4.1.99.17). Catalysed by phosphomethylpyrimidine synthase: thiC (Hrd1104_07855).
(4) 4-Amino-2-methyl-5-(phosphooxymethyl)pyrimidine => 4-Amino-5-hydroxymethyl-2-methylpyrimidine diphosphate. ATP + 4-Amino-2-methyl-5-(phosphooxymethyl)pyrimidine <=> ADP + 4-Amino-5-hydroxymethyl-2-methylpyrimidine diphosphate (R04509, EC 2.7.4.7). Catalysed by hydroxymethylpyrimidine kinase / phosphomethylpyrimidine kinase / thiamine-phosphate diphosphorylase: thiD (Hrd1104_03805).
(5) 4-Amino-5-hydroxymethyl-2-methylpyrimidine diphosphate + 2-(2-Carboxy-4-methylthiazol-5-yl)ethyl phosphate => Thiamin monophosphate. 4-Amino-5-hydroxymethyl-2-methylpyrimidine diphosphate + 2-(2-Carboxy-4-methylthiazol-5-yl)ethyl phosphate <=> Thiamin monophosphate + Diphosphate + CO2 (R10712, EC 2.5.1.3). Catalysed by thiamine-phosphate pyrophosphorylase: thiE (Hrd1104_10735); hydroxymethylpyrimidine kinase / phosphomethylpyrimidine kinase / thiamine-phosphate diphosphorylase: thiD.
(6) Thiamin monophosphate => Thiamin diphosphate. ATP + Thiamin monophosphate <=> ADP + Thiamin diphosphate (R00617, EC 2.7.4.16). Catalysed by thiamine-monophosphate kinase: thiL (Hrd1104_02970).

## Thiamine salvage pathway, HMP/HET => TMP (module M00899, partly present)
(1) 5-(2-Hydroxyethyl)-4-methylthiazole => 4-Methyl-5-(2-phosphooxyethyl)thiazole. Reaction R04448. No gene is listed for this step.
(2) New starting compound: 4-Amino-5-hydroxymethyl-2-methylpyrimidine => 4-Amino-2-methyl-5-(phosphooxymethyl)pyrimidine. ATP + 4-Amino-5-hydroxymethyl-2-methylpyrimidine <=> ADP + 4-Amino-2-methyl-5-(phosphooxymethyl)pyrimidine (R03471, EC 2.7.1.49). Catalysed by hydroxymethylpyrimidine kinase / phosphomethylpyrimidine kinase / thiamine-phosphate diphosphorylase: thiD.
(3) 4-Amino-2-methyl-5-(phosphooxymethyl)pyrimidine => 4-Amino-5-hydroxymethyl-2-methylpyrimidine diphosphate. Reaction R04509 (thiD), as in step 4 of module M00896.
(4) 4-Amino-5-hydroxymethyl-2-methylpyrimidine diphosphate + 4-Methyl-5-(2-phosphooxyethyl)thiazole => Thiamin monophosphate. 4-Amino-5-hydroxymethyl-2-methylpyrimidine diphosphate + 4-Methyl-5-(2-phosphooxyethyl)thiazole <=> Diphosphate + Thiamin monophosphate (R03223, EC 2.5.1.3). Catalysed by thiamine-phosphate pyrophosphorylase: thiE; hydroxymethylpyrimidine kinase / phosphomethylpyrimidine kinase / thiamine-phosphate diphosphorylase: thiD.

## Further reactions
Adenylyl-[sulfur-carrier protein] => Thiocarboxy-[sulfur-carrier protein]. [Enzyme]-S-sulfanylcysteine + Adenylyl-[sulfur-carrier protein] + Reduced acceptor <=> AMP + Thiocarboxy-[sulfur-carrier protein] + [Enzyme]-cysteine + Acceptor (R07461, EC 2.8.1.4). Catalysed by tRNA uracil 4-sulfurtransferase: Hrd1104_07180.
Thiamin diphosphate => Thiamin triphosphate. Thiamin diphosphate + ADP <=> Thiamin triphosphate + AMP (R11319, EC 2.7.4.3). Catalysed by adenylate kinase: Hrd1104_01180.

## Compounds on the reference map, across all species
NAD+; Pyridoxal phosphate; Pyruvate; Glycine; Thiamin diphosphate; L-Tyrosine; L-Cysteine; D-Glyceraldehyde 3-phosphate; Thiamine; Thiamin monophosphate; 4-Amino-5-hydroxymethyl-2-methylpyrimidine; Thiamine acetic acid; Thiamin triphosphate; Aminoimidazole ribotide; 5-(2-Hydroxyethyl)-4-methylthiazole; 4-Methyl-5-(2-phosphooxyethyl)thiazole; 4-Amino-2-methyl-5-(phosphooxymethyl)pyrimidine; 4-Amino-5-hydroxymethyl-2-methylpyrimidine diphosphate; Thiamine aldehyde; 1-Deoxy-D-xylulose 5-phosphate; Iminoglycine; Sulfur-carrier protein; [Enzyme]-cysteine; [Enzyme]-S-sulfanylcysteine; Adenylyl-[sulfur-carrier protein]; Thiocarboxy-[sulfur-carrier protein]; N-Formyl-4-amino-5-aminomethyl-2-methylpyrimidine; 2-[(2R,5Z)-2-Carboxy-4-methylthiazol-5(2H)-ylidene]ethyl phosphate; 2-(2-Carboxy-4-methylthiazol-5-yl)ethyl phosphate; 4-Amino-5-aminomethyl-2-methylpyrimidine; ADP-5-ethyl-4-methylthiazole-2-carboxylate

## Modules complete in this genome
Thiamine biosynthesis, archaea, AIR (+ NAD+) => TMP/TPP (M00896)

## Related pathways
Glycolysis / Gluconeogenesis; Purine metabolism; Glycine, serine and threonine metabolism; Cysteine and methionine metabolism; Phenylalanine, tyrosine and tryptophan biosynthesis; Vitamin B6 metabolism
